Pathway: Taurine and hypotaurine metabolism - Phaeobacter sp. LSS9
KEGG pathway phq00430
Organism: Phaeobacter sp. LSS9 (Prokaryotes > Bacteria > Alphaproteobacteria > Phaeobacter)
The steps and any description are KEGG's general ones. This genome's genes are matched to them by orthology.
Class: Metabolism > Metabolism of other amino acids

Phosphate acetyltransferase-acetate kinase pathway, acetyl-CoA => acetate (module M00579, complete in this genome)
1) Acetyl-CoA <=> Acetyl phosphate. Acetyl-CoA + Orthophosphate <=> CoA + Acetyl phosphate (R00230, EC 2.3.1.8). Catalysed by phosphate acetyltransferase: D1820_09125.
2) Acetyl phosphate <=> Acetate. ATP + Acetate <=> ADP + Acetyl phosphate (R00315, EC 2.7.2.1). Catalysed by acetate kinase: D1820_09120.

Further reactions
- Sulfoacetaldehyde => Acetyl phosphate + Sulfite. Sulfoacetaldehyde + Orthophosphate <=> Acetyl phosphate + Sulfite (R05651, EC 2.3.3.15). Catalysed by sulfoacetaldehyde acetyltransferase: xsc (D1820_09110).
- Taurine => 5-L-Glutamyl-taurine. (5-L-Glutamyl)-peptide + Taurine <=> Peptide + 5-L-Glutamyl-taurine (R01687, EC 2.3.2.2). Catalysed by gamma-glutamyltranspeptidase / glutathione hydrolase: ggt (D1820_08835), D1820_11390.
- Taurine + Pyruvate <=> Sulfoacetaldehyde + L-Alanine (R05652, EC 2.6.1.77). Catalysed by taurine-pyruvate aminotransferase: D1820_09080.
- L-Alanine <=> Pyruvate. L-Alanine + NAD+ + H2O <=> Pyruvate + Ammonia + NADH + H+ (R00396, EC 1.4.1.1). Catalysed by alanine dehydrogenase: ald (D1820_09890).

Modules complete in this genome
- Phosphate acetyltransferase-acetate kinase pathway, acetyl-CoA => acetate (M00579)
